Cardiolipin Biosynthesis CL(12:0/14:1(9Z)/16:1(9Z)/18:1(9Z)) (PW006679)

Organism: Saccharomyces cerevisiae S288C
Source: YMDB

Proteins:
Probable 1-acyl-sn-glycerol-3-phosphate acyltransferase (SLC1, YDL052C, P33333); Glycerol-3-phosphate O-acyltransferase 1 (GPT1, YBL011W, P32784); Glycerol-3-phosphate O-acyltransferase 2 (GPT2, YKR067W, P36148); Lysophospholipid acyltransferase (ALE1, YOR175C, Q08548); CDP-diacylglycerol--glycerol-3-phosphate 3-phosphatidyltransferase (PGS1, YCL004W, P25578); Phosphatidate cytidylyltransferase (CDS1, YBR029C, P38221); Cardiolipin synthase (CRD1, YDL142C, Q07560); Lipase 5 (TGL5, YOR081C, Q12043); Lipase 4 (TGL4, YKR089C, P36165); Phosphatidylglycerophosphatase GEP4, mitochondrial (GEP4, YHR100C, P38812); Taz1p (N1NWI7); Cld1p (N1P9W4); Mitochondrial distribution and morphology protein 35 (MDM35, YKL053C-A, O60200); Mitochondrial distribution and morphology protein 10 (MDM10, YAL010C, P18409); Maintenance of mitochondrial morphology protein 1 (MMM1, YLL006W, P41800); Mitochondrial distribution and morphology protein 34 (MDM34, YGL219C, P53083); Phosphatidate cytidylyltransferase, mitochondrial (TAM41, YGR046W, P53230); Protein UPS1, mitochondrial (UPS1, YLR193C, Q05776); Lysophosphatidic acid:oleoyl-CoA acyltransferase 1 (LOA1, YPR139C, Q06508); Mitochondrial distribution and morphology protein 12 (MDM12, YOL009C, Q92328)

Metabolites:
Coenzyme A; Glycerol 3-phosphate; Pyrophosphate; LPA(16:0/0:0); Cytidine triphosphate; Palmityl-CoA; Dihydroxyacetone phosphate; Cytidine monophosphate; NADPH; NADP; hexadec-2-enoyl-CoA; palmitoyl-CoA; hydron; water; phosphate; PA(16:0/16:1(9Z)); CL(12:0/14:1(9Z)/16:1(9Z)/18:1(9Z)); 1-MLCL(0:0/12:0/14:1(9Z)/16:1(9Z)); 2-MLCL(12:0/14:1(9Z)/16:1(9Z)/0:0); CDP-DG(12:0/14:1(9Z)); CDP-DG(16:1(9Z)/18:1(9Z)); PA(12:0/14:1(9Z)); PGP(16:0/16:0); PG(16:0/16:0); Glycerone phosphate

Reactions of these enzymes among the pathway's metabolites:
1. PA(12:0/14:1(9Z)) + Hydrogen Ion + Cytidine triphosphate => Pyrophosphate + CDP-DG(12:0/14:1(9Z)); enzyme: Phosphatidate cytidylyltransferase (CDS1), Phosphatidate cytidylyltransferase, mitochondrial (TAM41)
2. CDP-DG(12:0/14:1(9Z)) + Glycerol 3-phosphate => PGP(16:0/16:0) + Hydrogen Ion + Cytidine monophosphate; enzyme: CDP-diacylglycerol--glycerol-3-phosphate 3-phosphatidyltransferase (PGS1)
3. PGP(16:0/16:0) + water => phosphate + PG(16:0/16:0); enzyme: Phosphatidylglycerophosphatase GEP4, mitochondrial (GEP4)
4. PG(16:0/16:0) + CDP-DG(16:1(9Z)/18:1(9Z)) => Cytidine monophosphate + Hydrogen Ion + CL(12:0/14:1(9Z)/16:1(9Z)/18:1(9Z)); enzyme: Cardiolipin synthase (CRD1)
5. CL(12:0/14:1(9Z)/16:1(9Z)/18:1(9Z)) => 1-MLCL(0:0/12:0/14:1(9Z)/16:1(9Z)); enzyme: Cld1p (N1P9W4)
6. 2-MLCL(12:0/14:1(9Z)/16:1(9Z)/0:0) => CL(12:0/14:1(9Z)/16:1(9Z)/18:1(9Z)); enzyme: Taz1p (N1NWI7)